De Novo Triacylglycerol Biosynthesis TG(16:0/22:6(4Z,7Z,10Z,13Z,16Z,19Z)/20:3(8Z,11Z,14Z)) (SMP0032832, PW033732)

Organism: Homo sapiens
Category: Metabolite Pathway / Metabolic

Description
A triglyceride (TG, triacylglycerol, TAG, or triacylglyceride) is an ester derived from glycerol and three fatty acids. Triglycerides are the main constituents of body fat in humans and other animals, as well as vegetable fat. They are also present in the blood to enable the bidirectional transference of adipose fat and blood glucose from the liver, and are a major component of human skin oils. (Wikipedia) De novo biosynthesis of triglycerides is also known as the phosphatidic acid pathway, and it is mainly associated with the liver and adipose tissue. All membrane-localized enzymes are coloured dark green in the image. First, dihydroxyacetone phosphate (or glycerone phosphate) from glycolysis is used by the cytosolic enzyme glycerol-3-phosphate dehydrogenase [NAD(+)] to synthesize sn-glycerol 3-phosphate. Second, the mitochondrial outer membrane enzyme glycerol-3-phosphate acyltransferase esterifies an acyl-group to the sn-1 position of sn-glycerol 3-phosphate to form 1-acyl-sn-glycerol 3-phosphate (lysophosphatidic acid or LPA). The next three steps are localized to the endoplasmic reticulum membrane. The enzyme 1-acyl-sn-glycerol-3-phosphate acyltransferase converts LPA into phosphatidic acid (1,2-diacyl-sn-glycerol 3-phosphate) by esterifying an acyl-group to the sn-2 position of the glycerol backbone. Next, magnesium-dependent phosphatidate phosphatase catalyzes the conversion of phosphatidic acid into diacylglycerol. Last, the enzyme diacylglycerol O-acyltransferase synthesizes triacylglycerol from diacylglycerol and a fatty acyl-CoA.

Steps
1. NADH + Dihydroxyacetone phosphate + Hydrogen Ion => NAD + Glycerol 3-phosphate; enzyme: Glycerol-3-phosphate dehydrogenase [NAD(+)], cytoplasmic (GPD1)
2. Palmityl-CoA + Glycerol 3-phosphate => Coenzyme A + LPA(16:0/0:0); enzyme: Glycerol-3-phosphate acyltransferase 1, mitochondrial (GPAM)
3. Docosahexaenoyl-CoA + LPA(16:0/0:0) => Coenzyme A + PA(16:0/22:6(4Z,7Z,10Z,13Z,16Z,19Z)); enzyme: 1-acyl-sn-glycerol-3-phosphate acyltransferase alpha (AGPAT1)
4. Water + PA(16:0/22:6(4Z,7Z,10Z,13Z,16Z,19Z)) => DG(16:0/22:6(4Z,7Z,10Z,13Z,16Z,19Z)/0:0) + Phosphate; enzyme: Phosphatidate phosphatase LPIN1 (LPIN1)
5. Dihomo-gamma-Linolenoyl-CoA + DG(16:0/22:6(4Z,7Z,10Z,13Z,16Z,19Z)/0:0) => Coenzyme A + TG(16:0/22:6(4Z,7Z,10Z,13Z,16Z,19Z)/20:3(8Z,11Z,14Z)); enzyme: Diacylglycerol O-acyltransferase 1 (DGAT1)

Linked pathways
Glycolysis via Dihydroxyacetone phosphate

Proteins
Glycerol-3-phosphate acyltransferase 1, mitochondrial (GPAM, Q9HCL2); Glycerol-3-phosphate dehydrogenase [NAD(+)], cytoplasmic (GPD1, P21695); 1-acyl-sn-glycerol-3-phosphate acyltransferase alpha (AGPAT1, Q99943); Diacylglycerol O-acyltransferase 1 (DGAT1, O75907); Phosphatidate phosphatase LPIN1 (LPIN1, Q14693)

Metabolites
Coenzyme A; DG(16:0/22:6(4Z,7Z,10Z,13Z,16Z,19Z)/0:0); Dihomo-gamma-Linolenoyl-CoA; Dihydroxyacetone phosphate; Docosahexaenoyl-CoA; Glycerol 3-phosphate; Hydrogen Ion; LPA(16:0/0:0); NAD; NADH; PA(16:0/22:6(4Z,7Z,10Z,13Z,16Z,19Z)); Palmityl-CoA; Phosphate; TG(16:0/22:6(4Z,7Z,10Z,13Z,16Z,19Z)/20:3(8Z,11Z,14Z)); Water

References
PMID 18238778, PMID 21873652, PMID 16214399, PMID 8944226, PMID 24549054, PMID 7772607, PMID 14702039, PMID 17974005